One subsystem of 638302.3 (emmamglass/ProbioticsAndWomensHealth), a genome-scale metabolic model of Centipeda flueggei ATCC 43531: 69 reactions and 68 genes.
The model file names no subsystems; reactions are grouped by the subsystem or pathway that their identifiers have in BiGG, VMH, KEGG or MetaCyc, so a group may be only a fragment of its pathway.
Gene identifiers with a prefix, such as sele:ADJ74_00160, appear to be sequence matches in KEGG and can belong to other species.

1. Phosphoribosylaminoimidazole-Succinocarboxamide Synthetase, EC 6.3.2.6
   ATP + L-Aspartate + 5'-Phosphoribosyl-4-carboxy-5-aminoimidazole => ADP + Phosphate + SAICAR + 2 H+  (cytosol)
   Genes: sele:ADJ74_00160

2. 6-N-(1,2-Dicarboxyethyl)Amp Amp-Lyase, EC 4.3.2.2
   SAICAR <=> Fumarate + AICAR  (cytosol)
   Genes: sele:ADJ74_03200

3. 6-N-(1,2-dicarboxyethyl)AMP AMP-lyase, EC 4.3.2.2
   Adenylosuccinate <=> AMP + Fumarate  (cytosol)
   Genes: sele:ADJ74_03200

4. 10-Formyltetrahydrofolate:5'-phosphoribosyl-5-amino-4-, EC 2.1.2.3
   10-Formyltetrahydrofolate + AICAR <=> FAICAR + Tetrahydrofolate  (cytosol)
   Genes: mfun:GXM21_06635 or sele:ADJ74_03865

5. Phosphoribosylglycinamide Formyltransferase, EC 2.1.2.2
   10-Formyltetrahydrofolate + GAR <=> H+ + Tetrahydrofolate + N-Formyl-GAR  (cytosol)
   Genes: selo:AXE86_10125

6. Phosphoribosylformylglycinamidine Synthase, EC 6.3.5.3
   N-Formyl-GAR + H2O + ATP + L-Glutamine => 5'-Phosphoribosylformylglycinamidine + ADP + Phosphate + L-Glutamate + H+  (cytosol)
   Genes: hco:LOKO_01542 or sele:ADJ74_06760

7. Phosphoribosylformylglycinamidine Cyclo-Ligase, EC 6.3.3.1
   ATP + 5'-Phosphoribosylformylglycinamidine <=> AIR + ADP + Phosphate + H+  (cytosol)
   Genes: sele:ADJ74_00150

8. IMP 1,2-hydrolase (decyclizing), EC 2.1.2.3, 3.5.4.10
   FAICAR => H2O + IMP  (cytosol)
   Genes: mfun:GXM21_06635 or sele:ADJ74_03865

9. 5'-AMP nucleotidase, EC 3.1.3.5, 3.1.3.99
   H2O + IMP <=> Inosine + Phosphate  (cytosol)
   Genes: bih:BIP78_1623 or paeh:H70357_07035 or sele:ADJ74_09205 or lys:LBYS11_07040

10. IMP dehydrogenase, EC 1.1.1.205
   H2O + NAD + IMP <=> NADH + H+ + XMP  (cytosol)
   Genes: sbf:JCM31447_29120 or sele:ADJ74_10565

11. Xanthosine 5'-Phosphate Phosphohydrolase, EC 3.1.3.5
   H2O + XMP => Xanthosine + Phosphate  (cytosol)
   Genes: bih:BIP78_1623 or paeh:H70357_07035 or sele:ADJ74_09205 or lys:LBYS11_07040

12. Gmp Synthetase, EC 6.3.4.1, 6.3.5.2
   ATP + NH3 + XMP => PPi + AMP + 3 H+ + GMP  (cytosol)
   Genes: sele:ADJ74_00105

13. 5'-AMP nucleotidase, EC 3.1.3.5
   H2O + GMP <=> Guanosine + Phosphate  (cytosol)
   Genes: bih:BIP78_1623 or paeh:H70357_07035 or sele:ADJ74_09205 or lys:LBYS11_07040

14. Guanylate Kinase, EC 2.7.4.8
   ATP + H+ + GMP <=> ADP + GDP  (cytosol)
   Genes: selo:AXE86_03155

15. GMP synthase, EC 6.3.5.2
   H2O + ATP + L-Glutamine + XMP => PPi + AMP + L-Glutamate + 3 H+ + GMP  (cytosol)
   Genes: sele:ADJ74_00105

16. ADENYLOSUCCINATE-SYNTHASE-RXN, EC 6.3.4.4
   GTP + L-Aspartate + IMP => Adenylosuccinate + Phosphate + GDP + 2 H+  (cytosol)
   Genes: selo:AXE86_06970

17. 3.6.4.9-RXN, EC 3.6.1.15, 3.6.1.3, 3.6.1.5
   H2O + ATP => ADP + Phosphate + H+  (cytosol)
   Genes: noa:BKM31_17980 or xau:Xaut_4952 or sri:SELR_17800 or rmr:Rmar_2454 or dau:Daud_1879

18. 2'-Deoxyguanosine 5'-diphosphate:oxidized-thioredoxin, EC 1.17.4.1
   GDP + trdrd <=> dGDP + H2O + trdox  (cytosol)
   Genes: mthn:4412656_03530 or mkr:MKOR_38700

19. dATP:pyruvate O2-phosphotransferase, EC 2.7.1.40
   Phosphoenolpyruvate + H+ + dGDP <=> dGTP + Pyruvate  (cytosol)
   Genes: sele:ADJ74_05620

20. GTP:pyruvate 2-O-phosphotransferase, EC 2.7.1.40
   GDP + Phosphoenolpyruvate + H+ <=> Pyruvate + GTP  (cytosol)
   Genes: sele:ADJ74_05620

21. dATP:pyruvate 2-O-phosphotransferase, EC 2.7.1.40
   Phosphoenolpyruvate + H+ + dADP <=> dATP + Pyruvate  (cytosol)
   Genes: sele:ADJ74_05620

22. Dadp Phosphotransferase, EC 2.7.4.6
   ATP + dADP <=> ADP + dATP  (cytosol)
   Genes: sele:ADJ74_06360

23. 2'-Deoxyguanosine 5'-triphosphate diphosphohydrolase, EC 3.6.1.-, 3.6.1.19
   H2O + dGTP => PPi + 2 H+ + dGMP  (cytosol)
   Genes: cst:CLOST_0588 or selo:AXE86_09465

24. 2'-Deoxyguanosine 5'-monophosphate phosphohydrolase, EC 3.1.3.5
   dGMP + H2O => Deoxyguanosine + Phosphate  (cytosol)
   Genes: bih:BIP78_1623 or paeh:H70357_07035 or dda:Dd703_2554 or sele:ADJ74_09205 or lys:LBYS11_07040

25. dGTP triphosphohydrolase, EC 3.1.5.1
   H2O + dGTP <=> Deoxyguanosine + H+ + Triphosphate  (cytosol)
   Genes: sele:ADJ74_05360

26. Dgmp Phosphotransferase, EC 2.7.4.12, 2.7.4.8
   ATP + H+ + dGMP <=> ADP + dGDP  (cytosol)
   Genes: selo:AXE86_03155

27. Dgdp Phosphotransferase, EC 2.7.4.6
   ATP + dGDP <=> ADP + dGTP  (cytosol)
   Genes: sele:ADJ74_06360

28. 2'-Deoxyadenosine 5'-diphosphate:oxidized-thioredoxin, EC 1.17.4.1
   ADP + trdrd <=> dADP + H2O + trdox  (cytosol)
   Genes: mthn:4412656_03530 or mkr:MKOR_38700

29. Atp:Damp Phosphotransferase, EC 2.7.4.11, 2.7.4.3
   ATP + H+ + dAMP <=> ADP + dADP  (cytosol)
   Genes: sele:ADJ74_02280

30. Adenylate Cyclase, Nucleus, EC 4.6.1.1
   ATP => cAMP + PPi + H+  (cytosol)
   Genes: sat:SYN_01428 or sele:ADJ74_04380 or abs:AZOBR_p220070 or dwd:DSCW_40980 or bof:FQV39_14950 or dfl:DFE_0669 or bof:FQV39_14725 or mic:Mic7113_3895 or aba:Acid345_2395 or ter:Tery_3412 or cap:CLDAP_05270

31. Adenosine 3',5'-Phosphate 5'-Nucleotidohydrolase, Nucleus, EC 3.1.4.17, 3.1.4.53
   H2O + cAMP => AMP + H+  (cytosol)
   Genes: ccoh:SAMEA4530647_0482 or rfs:C1I64_15250

32. Guanylate Cyclase, Nucleus, EC 4.6.1.1, 4.6.1.2
   GTP => cGMP + PPi + H+  (cytosol)
   Genes: sat:SYN_01428 or sele:ADJ74_04380 or abs:AZOBR_p220070 or dwd:DSCW_40980 or bof:FQV39_14950 or dfl:DFE_0669 or bof:FQV39_14725 or mic:Mic7113_3895 or aba:Acid345_2395 or ter:Tery_3412 or cap:CLDAP_05270

33. Xmp:Pyrophosphate Phosphoribosyltransferase, EC 2.4.2.22, 2.4.2.8
   XAN + PRPP => XMP + PPi + H+  (cytosol)
   Genes: lmot:LMOSLCC2540_0222 or sele:ADJ74_07870

34. Diphosphate 5-Phospho-Alpha-D-Ribosyltransferase, EC 2.4.2.22, 2.4.2.7, 2.4.2.8
   PRPP + Guanine => GMP + PPi + H+  (cytosol)
   Genes: lmot:LMOSLCC2540_0222 or sele:ADJ74_07040 or syf:Synpcc7942_2454 or sele:ADJ74_07870

35. 5'-Nucleotidase, EC 3.1.3.5
   H2O + AMP => Adenosine + Phosphate  (cytosol)
   Genes: bih:BIP78_1623 or paeh:H70357_07035 or sele:ADJ74_09205 or lys:LBYS11_07040

36. Purine Nucleoside Phosphorylase, EC 2.4.2.1
   Phosphate + Adenosine <=> Adenine + Ribose 1-phosphate  (cytosol)
   Genes: sele:ADJ74_06715

37. ADENPRIBOSYLTRAN-RXN, EC 2.4.2.7, 2.4.2.8
   Adenine + PRPP => PPi + AMP + H+  (cytosol)
   Genes: sele:ADJ74_07040 or syf:Synpcc7942_2454 or sele:ADJ74_07870

38. Deoxyadenosine:orthophosphate ribosyltransferase, EC 2.4.2.1
   Adenine + deoxyribose-1-phosphate => Phosphate + Deoxyadenosine  (cytosol)
   Genes: sele:ADJ74_06715

39. Adenine aminohydrolase, EC 3.5.4.2
   H2O + H+ + Adenine <=> NH3 + HYXN  (cytosol)
   Genes: sele:ADJ74_03985

40. Hypoxanthine Phosphoribosyltransferase, EC 2.4.2.8
   HYXN + PRPP => IMP + PPi + H+  (cytosol)
   Genes: lmot:LMOSLCC2540_0222 or sele:ADJ74_07870

41. Inosine:Phosphate Alpha-D-Ribosyltransferase, EC 2.4.2.1, 2.4.2.15
   HYXN + Ribose 1-phosphate => Phosphate + Inosine  (cytosol)
   Genes: sele:ADJ74_06715

42. Deoxyinosine:orthophosphate ribosyltransferase, EC 2.4.2.1, 2.4.2.4
   HYXN + deoxyribose-1-phosphate => Deoxyinosine + Phosphate  (cytosol)
   Genes: sele:ADJ74_06715

43. Xanthosine:Orthophosphate Ribosyltransferase, EC 2.4.2.-, 2.4.2.1
   XAN + Ribose 1-phosphate => Phosphate + Xanthosine  (cytosol)
   Genes: sele:ADJ74_06715

44. Purine Nucleoside Phosphorylase, EC 2.4.2.1, 2.4.2.15
   Guanine + Ribose 1-phosphate => Phosphate + Guanosine  (cytosol)
   Genes: sele:ADJ74_06715

45. 2'-Deoxyadenosine 5'-monophosphate phosphohydrolase, EC 3.1.3.5
   dAMP + H2O => Deoxyadenosine + Phosphate  (cytosol)
   Genes: bih:BIP78_1623 or paeh:H70357_07035 or dda:Dd703_2554 or sele:ADJ74_09205 or lys:LBYS11_07040

46. XTP pyrophosphohydrolase, EC 3.6.1.-, 3.6.1.19, 3.6.1.66
   XTP + H2O => PPi + 2 H+ + XMP  (cytosol)
   Genes: cst:CLOST_0588 or selo:AXE86_09465

47. GTP diphosphohydrolase (diphosphate-forming), EC 3.6.1.19, 3.6.1.8
   H2O + GTP => PPi + 2 H+ + GMP  (cytosol)
   Genes: cst:CLOST_0588 or selo:AXE86_09465

48. 1-(5'-Phosphoribosyl)-5-Amino-4-Imidazolecarboxamide:Pyrophosphate Phosphoribosyltransferase, EC 2.4.2.7
   5-Amino-4-imidazolecarboxyamide + PRPP => AICAR + PPi + H+  (cytosol)
   Genes: sele:ADJ74_07040 or syf:Synpcc7942_2454

49. Urate,Nadh:Oxygen Oxidoreductase (5-Hydroxyisourate Forming), EC 1.14.13.113
   Urate + NADH + O2 + H+ => 5-Hydroxyisourate + H2O + NAD  (cytosol)
   Genes: kgy:EHF36_08190

50. Adenylokinase, EC 2.7.4.3
   ATP + AMP + H+ <=> 2 ADP  (cytosol)
   Genes: sele:ADJ74_02280

51. Glutamine Ribosylpyrophosphate 5-Phosphate Amidotransferase, EC 2.4.2.14
   H2O + L-Glutamine + PRPP => PPi + L-Glutamate + H+ + 5-Phosphoribosylamine  (cytosol)
   Genes: selo:AXE86_10115

52. Phosphoribosylglycinamide Synthetase, EC 6.3.4.13
   5-Phosphoribosylamine + ATP + Glycine => GAR + ADP + Phosphate + H+  (cytosol)
   Genes: selo:AXE86_10135 or blas:BSY18_338

53. Sulfate Adenylyltransferase, EC 2.7.7.4
   PPi + APS => ATP + Sulfate  (cytosol)
   Genes: nio:NITINOP_1277 or brk:CWS35_01960 or gpo:GPOL_c14190 or ksc:CD178_02331 or gao:A2G06_08380 or pgb:H744_2c0011

54. Adenylylsulfate Kinase, EC 2.7.1.25
   ATP + APS <=> ADP + 3-phosphoadenylylsulfate + H+  (cytosol)
   Genes: nio:NITINOP_1277 or brk:CWS35_01960 or gpo:GPOL_c14190 or ksc:CD178_02331

55. ATP:IDP phosphotransferase, EC 2.7.4.6
   ATP + IDP <=> ADP + ITP  (cytosol)
   Genes: sele:ADJ74_06360

56. Inosine 5'-triphosphate pyrophosphohydrolase, EC 3.6.1.-, 3.6.1.19, 3.6.1.8
   ITP + H2O => PPi + 2 H+ + IMP  (cytosol)
   Genes: cst:CLOST_0588 or selo:AXE86_09465

57. ATP:ADP phosphatransferase
   =>
   Genes: sele:ADJ74_06360 Closed in the default model.

58. Gdp Phosphotransferase, EC 2.7.4.6
   ATP + GDP <=> ADP + GTP  (cytosol)
   Genes: sele:ADJ74_06360

59. Atp:Didp Phosphotransferase, EC 2.7.4.6
   dIDP + ATP <=> dITP + ADP  (cytosol)
   Genes: sele:ADJ74_06360

60. 2'-Deoxyinosine-5'-triphosphate pyrophosphohydrolase, EC 3.6.1.-, 3.6.1.19
   dITP + H2O => dIMP + PPi + 2 H+  (cytosol)
   Genes: cst:CLOST_0588 or selo:AXE86_09465

61. Deoxyguanosine:orthophosphate ribosyltransferase, EC 2.4.2.1, 2.4.2.4
   Guanine + deoxyribose-1-phosphate => Phosphate + Deoxyguanosine  (cytosol)
   Genes: sele:ADJ74_06715

62. APS:ATP adenylyltransferase, EC 2.7.7.53
   ATP + APS => Sulfate + H+ + AppppA  (cytosol)
   Genes: mdu:MDUV_43190 or dma:DMR_24830

63. Bis(5'-Nucleosyl)-Tetraphosphatase (Symmetrical), EC 3.6.1.41
   AppppA + H2O <=> 2 ADP  (cytosol)
   Genes: alg:AQULUS_19330

64. ADP:ATP adenylyltransferase, EC 2.7.7.53
   ATP + ADP => Phosphate + H+ + AppppA  (cytosol)
   Genes: mdu:MDUV_43190 or dma:DMR_24830

65. 5-carboxyamino-1-(5-phospho-D-ribosyl)imidazole carboxymutase, EC 5.4.99.18
   5'-Phosphoribosyl-4-carboxy-5-aminoimidazole => 5-phosphoribosyl-5-carboxyaminoimidazole + H+  (cytosol)
   Genes: sele:ADJ74_00165

66. Adp-Ribose Pyrophosphatase, EC 3.6.1.-, 3.6.1.13, 3.6.1.21
   ADPribose + H2O => AMP + 2 H+ + ribose-5-phosphate  (cytosol)
   Genes: sele:ADJ74_10035

67. Gtp Diphosphokinase, EC 2.7.6.5
   ATP + GTP <=> AMP + 2 H+ + Guanosine 5'-triphosphate,3'-diphosphate  (cytosol)
   Genes: sele:ADJ74_10240

68. Guanosine-5'-Triphosphate,3'-Diphosphate Pyrophosphatase, EC 3.6.1.11, 3.6.1.40
   Guanosine 5'-triphosphate,3'-diphosphate + H2O => Guanosine 3',5'-bis(diphosphate) + Phosphate + H+  (cytosol)
   Genes: selo:AXE86_06335 or tav:G4V39_10830

69. Guanosine-3',5'-bis(diphosphate) 3'-pyrophosphohydrolase, EC 3.1.7.2
   H2O + Guanosine 3',5'-bis(diphosphate) => PPi + GDP  (cytosol)
   Genes: sele:ADJ74_10240

Genes: sele:ADJ74_00160, noa:BKM31_17980, xau:Xaut_4952, sri:SELR_17800, rmr:Rmar_2454, dau:Daud_1879, mthn:4412656_03530, mkr:MKOR_38700, sat:SYN_01428, sele:ADJ74_04380, abs:AZOBR_p220070, dwd:DSCW_40980, bof:FQV39_14950, dfl:DFE_0669, bof:FQV39_14725, mic:Mic7113_3895, aba:Acid345_2395, ter:Tery_3412, cap:CLDAP_05270, hco:LOKO_01542, sele:ADJ74_06760, lmot:LMOSLCC2540_0222, sele:ADJ74_07870, sele:ADJ74_07040, syf:Synpcc7942_2454, bih:BIP78_1623, paeh:H70357_07035, sele:ADJ74_09205, lys:LBYS11_07040, dda:Dd703_2554, selo:AXE86_10135, blas:BSY18_338, sele:ADJ74_05620, cst:CLOST_0588, selo:AXE86_09465, selo:AXE86_06335, tav:G4V39_10830, ccoh:SAMEA4530647_0482, rfs:C1I64_15250, sele:ADJ74_05360, selo:AXE86_10125, kgy:EHF36_08190, sele:ADJ74_00150, sele:ADJ74_02280, sele:ADJ74_00105, sbf:JCM31447_29120, sele:ADJ74_10565, selo:AXE86_10115, nio:NITINOP_1277, brk:CWS35_01960, gpo:GPOL_c14190, ksc:CD178_02331, gao:A2G06_08380, pgb:H744_2c0011, sele:ADJ74_06360, mfun:GXM21_06635, sele:ADJ74_03865, selo:AXE86_06970, sele:ADJ74_06715, alg:AQULUS_19330, mdu:MDUV_43190, dma:DMR_24830, selo:AXE86_03155, sele:ADJ74_00165, sele:ADJ74_03985, sele:ADJ74_03200, sele:ADJ74_10035, sele:ADJ74_10240

Subsystem: Purine metabolism